One subsystem of 879307.3 (emmamglass/bacterialvaginosis_interactions), a genome-scale metabolic model of Gardnerella vaginalis 315-A: 33 reactions and 6 genes.
The model file names no subsystems; reactions are grouped by the subsystem or pathway that their identifiers have in BiGG, VMH, KEGG or MetaCyc, so a group may be only a fragment of its pathway.
Identifiers like gvh:HMPREF9231_0303 are KEGG genes, often of other species, which seem to stand in for this genome's matching genes.

- ATP + Acetyl-CoA + H2CO3 -> Malonyl-CoA + ADP + Phosphate + H+ in the cytosol. ACCOACr (EC 6.4.1.2), encoded by gvh:HMPREF9231_0303.
- H+ + Malonyl-CoA + ACP <-> CoA + Malonyl-acyl-carrierprotein- in the cytosol. FabD (EC 2.3.1.39, 2.3.1.85, 2.3.1.86), encoded by gvg:HMPREF0421_21228.
- Myristoyl-ACP + Malonyl-acyl-carrierprotein- <-> CO2 + 3-oxohexadecanoyl-acp + ACP in the cytosol. 3-oxoacyl-[acyl-carrier-protein] synthase (EC 2.3.1.179, 2.3.1.180, 2.3.1.41), encoded by gvg:HMPREF0421_21228.
- R-3-hydroxypalmitoyl-acyl-carrierprotein- + NADP + 2 H+ <-> 3-oxohexadecanoyl-acp + NADPH in the cytosol. (3R)-3-Hydroxypalmitoyl-[acyl-carrier-protein]:NADP+ oxidoreductase (EC 1.1.1.100, 2.3.1.85, 2.3.1.86), encoded by gvh:HMPREF9231_0565 or gvg:HMPREF0421_21228.
- Acetyl-ACP + Malonyl-acyl-carrierprotein- <-> CO2 + Acetoacetyl-ACP + ACP in the cytosol. Acetoacetyl-[Acyl-Carrier Protein] Synthase (EC 2.3.1.179, 2.3.1.180, 2.3.1.41), encoded by gvg:HMPREF0421_21228.
- (R)-3-Hydroxybutanoyl-[acyl-carrier protein] + NADP <-> Acetoacetyl-ACP + NADPH in the cytosol. (3R)-3-Hydroxybutanoyl-[acyl-carrier protein]:NADP+ oxidoreductase (EC 1.1.1.100, 2.3.1.85, 2.3.1.86), encoded by gvh:HMPREF9231_0565 or gvg:HMPREF0421_21228.
- hexadecanoyl-acp + H+ + Malonyl-acyl-carrierprotein- <-> 3-Oxostearoyl-[acp] + CO2 + ACP in the cytosol. 3-Oxoacyl-[Acyl-Carrier-Protein] Synthase Homolog (EC 2.3.1.-, 2.3.1.179, 2.3.1.41), encoded by gvg:HMPREF0421_21228.
- Dodecanoyl-ACP + Malonyl-acyl-carrierprotein- <-> CO2 + 3-oxotetradecanoyl-acp + ACP in the cytosol. Beta-Ketoacyl-Acp Synthetase (EC 2.3.1.179, 2.3.1.180, 2.3.1.41), encoded by gvg:HMPREF0421_21228.
- HMA + NADP <-> 3-oxotetradecanoyl-acp + NADPH in the cytosol. 3-Oxo-Meristoyl-[Acyl-Carrier Protein] Reductase (EC 1.1.1.100, 2.3.1.85, 2.3.1.86), encoded by gvh:HMPREF9231_0565 or gvg:HMPREF0421_21228.
- Decanoyl-ACP + Malonyl-acyl-carrierprotein- <-> CO2 + 3-oxododecanoyl-acp + ACP in the cytosol. 3-oxo-dodecanoyl-[acyl-carrier protein] synthase (EC 2.3.1.179, 2.3.1.180, 2.3.1.41), encoded by gvg:HMPREF0421_21228.
- D-3-Hydroxydodecanoyl-[acp] + NADP <-> 3-oxododecanoyl-acp + NADPH in the cytosol. 3-Oxo-Dodecanoyl-[Acyl-Carrier Protein] Reductase (EC 1.1.1.100, 2.3.1.85, 2.3.1.86), encoded by gvh:HMPREF9231_0565 or gvg:HMPREF0421_21228.
- Octanoyl-ACP + Malonyl-acyl-carrierprotein- <-> CO2 + 3-oxodecanoyl-acp + ACP in the cytosol. 3-oxo-decanoyl-[acyl-carrier protein] synthase (EC 2.3.1.179, 2.3.1.180, 2.3.1.41), encoded by gvg:HMPREF0421_21228.
- (R)-3-Hydroxydecanoyl-[acyl-carrier protein] + NADP <-> 3-oxodecanoyl-acp + NADPH + H+ in the cytosol. (3R)-3-Hydroxydecanoyl-[acyl-carrier-protein]:NADP+ oxidoreductase (EC 1.1.1.100, 2.3.1.85, 2.3.1.86), encoded by gvh:HMPREF9231_0565 or gvg:HMPREF0421_21228.
- Acetyl-CoA + ACP <-> CoA + Acetyl-ACP in the cytosol. 3-oxoacyl-[acyl-carrier-protein] synthase III, beta-ketoacyl-ACP synthase III / 3-ketoacyl-acyl carrier protein synthase III (KAS III) (EC 2.3.1.179, 2.3.1.180, 2.3.1.38), encoded by gvg:HMPREF0421_21228.
- Butyryl-ACP + Malonyl-acyl-carrierprotein- <-> CO2 + 3-Oxohexanoyl-[acp] + ACP in the cytosol. 3-oxo-hexanoyl-[acyl-carrier protein] synthase (EC 2.3.1.179, 2.3.1.180, 2.3.1.41), encoded by gvg:HMPREF0421_21228.
- D-3-Hydroxyhexanoyl-[acp] + NADP <-> 3-Oxohexanoyl-[acp] + NADPH in the cytosol. 3-Hydroxyhexanoyl-[Acyl-Carrier Protein] Reductase (EC 1.1.1.100, 2.3.1.85, 2.3.1.86), encoded by gvh:HMPREF9231_0565 or gvg:HMPREF0421_21228.
- H+ + Hexanoyl-ACP + Malonyl-acyl-carrierprotein- <-> CO2 + 3-oxooctanoyl-acp + ACP in the cytosol. 3-oxo-octanoyl-[acyl-carrier protein] synthase (EC 2.3.1.179, 2.3.1.180, 2.3.1.41), encoded by gvg:HMPREF0421_21228.
- (R)-3-Hydroxyoctanoyl-[acyl-carrier protein] + NADP <-> 3-oxooctanoyl-acp + NADPH + H+ in the cytosol. (3R)-3-Hydroxyoctanoyl-[acyl-carrier-protein]:NADP+ oxidoreductase (EC 1.1.1.100, 2.3.1.85, 2.3.1.86), encoded by gvh:HMPREF9231_0565 or gvg:HMPREF0421_21228.
- Palmitate + ATP + CoA -> Palmitoyl-CoA + PPi + AMP + H+ in the cytosol. Acyl-Coenzyme A Ligase (EC 6.2.1.3), encoded by gvh:HMPREF9231_0620 or gvg:HMPREF0421_20805 or gvh:HMPREF9231_0834.
- Dodecanoyl-ACP + NAD <-> (2E)-Dodecenoyl-[acp] + NADH + 2 H+ in the cytosol. Trans Dodec-2-Enoyl-[Acp] Reductase (EC 1.3.1.9, 2.3.1.86), encoded by gvg:HMPREF0421_21228.
- D-3-Hydroxydodecanoyl-[acp] <-> H2O + (2E)-Dodecenoyl-[acp] in the cytosol. Fatty-Acid Synthase (EC 2.3.1.85, 2.3.1.86, 4.2.1.58), encoded by gvg:HMPREF0421_21228.
- Decanoyl-ACP + NAD <-> (2E)-Decenoyl-[acp] + NADH + 2 H+ in the cytosol. 2enoyl-acp reductase (c10:0) (EC 1.3.1.9, 2.3.1.86), encoded by gvg:HMPREF0421_21228.
- (R)-3-Hydroxydecanoyl-[acyl-carrier protein] <-> H2O + H+ + (2E)-Decenoyl-[acp] in the cytosol. Fatty-Acid Synthase (EC 2.3.1.85, 2.3.1.86, 4.2.1.58), encoded by gvg:HMPREF0421_21228.
- (R)-3-Hydroxyoctanoyl-[acyl-carrier protein] <-> (2E)-Octenoyl-[acp] + H2O in the cytosol. Fatty-Acid Synthase (EC 2.3.1.85, 2.3.1.86, 4.2.1.58), encoded by gvg:HMPREF0421_21228.
- Octanoyl-ACP + NAD <-> NADH + H+ + (2E)-Octenoyl-[acp] in the cytosol. Trans Oct-2-Enoyl-[Acp] Reductase (EC 1.3.1.9, 2.3.1.86), encoded by gvg:HMPREF0421_21228.
- HMA <-> (2E)-Tetradecenoyl-[acp] + H2O in the cytosol. Fatty-Acid Synthase (EC 2.3.1.85, 2.3.1.86, 4.2.1.59), encoded by gvg:HMPREF0421_21228.
- NAD + Myristoyl-ACP <-> NADH + 2 H+ + (2E)-Tetradecenoyl-[acp] in the cytosol. C-acyltransferase(decarboxylating, oxoacyl- and enoyl-reducing) (EC 1.3.1.9, 2.3.1.86), encoded by gvg:HMPREF0421_21228.
- NAD + hexadecanoyl-acp <-> (2E)-Hexadecenoyl-[acp] + NADH + H+ in the cytosol. 2enoyl-acp reductase (c16:0) (EC 1.3.1.9, 2.3.1.86), encoded by gvg:HMPREF0421_21228.
- 2 H+ + R-3-hydroxypalmitoyl-acyl-carrierprotein- <-> H2O + (2E)-Hexadecenoyl-[acp] in the cytosol. Fatty-Acid Synthase (EC 2.3.1.85, 2.3.1.86, 4.2.1.61), encoded by gvg:HMPREF0421_21228.
- Hexanoyl-ACP + NAD <-> (2E)-Hexenoyl-[acp] + NADH + H+ in the cytosol. Trans Hex-2-Enoyl-[Acp]-Reductase (EC 1.3.1.9, 2.3.1.86), encoded by gvg:HMPREF0421_21228.
- D-3-Hydroxyhexanoyl-[acp] <-> H2O + (2E)-Hexenoyl-[acp] in the cytosol. Fatty-Acid Synthase (EC 2.3.1.85, 2.3.1.86, 4.2.1.58), encoded by gvg:HMPREF0421_21228.
- Butyryl-ACP + NAD <-> But-2-enoyl-[acyl-carrier protein] + NADH + 2 H+ in the cytosol. 2enoyl-acp reductase (c4:0) (EC 1.3.1.9, 2.3.1.86), encoded by gvg:HMPREF0421_21228.
- (R)-3-Hydroxybutanoyl-[acyl-carrier protein] <-> H2O + But-2-enoyl-[acyl-carrier protein] in the cytosol. Crotonoyl-[Acyl-Carrier-Protein] Hydratase (EC 4.2.1.58), encoded by gvg:HMPREF0421_21228.

Subsystem: Fatty acid biosynthesis